Cardiolipin Biosynthesis CL(22:6(4Z,7Z,10Z,13Z,16Z,19Z)/16:0/14:0/14:0) (SMP0234183)

Organism: Homo sapiens
Category: Metabolite Pathway / Metabolic

Description
Cardiolipin (CL) is an important component of the inner mitochondrial membrane where it constitutes about 20% of the total lipid composition. It is essential for the optimal function of numerous enzymes that are involved in mitochondrial energy metabolism (Wikipedia). Cardiolipin biosynthesis occurs mainly in the mitochondria, but there also exists an alternative synthesis route for CDP-diacylglycerol that takes place in the endoplasmic reticulum. This second route may supplement this pathway. All membrane-localized enzymes are coloured dark green in the image. First, dihydroxyacetone phosphate (or glycerone phosphate) from glycolysis is used by the cytosolic enzyme glycerol-3-phosphate dehydrogenase [NAD(+)] to synthesize sn-glycerol 3-phosphate. Second, the mitochondrial outer membrane enzyme glycerol-3-phosphate acyltransferase esterifies an acyl-group to the sn-1 position of sn-glycerol 3-phosphate to form 1-acyl-sn-glycerol 3-phosphate (lysophosphatidic acid or LPA). Third, the enzyme 1-acyl-sn-glycerol-3-phosphate acyltransferase converts LPA into phosphatidic acid (PA or 1,2-diacyl-sn-glycerol 3-phosphate) by esterifying an acyl-group to the sn-2 position of the glycerol backbone. PA is then transferred to the inner mitochondrial membrane to continue cardiolipin synthesis. Fourth, magnesium-dependent phosphatidate cytidylyltransferase catalyzes the conversion of PA into CDP-diacylglycerol. Fifth, CDP-diacylglycerol--glycerol-3-phosphate 3-phosphatidyltransferase synthesizes phosphatidylglycerophosphate (PGP). Sixth, phosphatidylglycerophosphatase and protein-tyrosine phosphatase dephosphorylates PGP to form phosphatidylglycerol (PG). Last, cardiolipin synthase catalyzes the synthesis of cardiolipin by transferring a phosphatidyl group from a second CDP-diacylglycerol to PG. It requires a divalent metal cation cofactor.

Reactions among these elements
1. Cytidine triphosphate + PA(22:6(4Z,7Z,10Z,13Z,16Z,19Z)/16:0) => Pyrophosphate + CDP-DG(22:6(4Z,7Z,10Z,13Z,16Z,19Z)/16:0); catalyst: Phosphatidate cytidylyltransferase 2 (CDS2)
2. Dihydroxyacetone phosphate + NADH => Glycerol 3-phosphate + NAD; catalyst: Glycerol-3-phosphate dehydrogenase [NAD(+)], cytoplasmic (GPD1)
3. CDP-DG(22:6(4Z,7Z,10Z,13Z,16Z,19Z)/16:0) + Glycerol 3-phosphate => PGP(22:6(4Z,7Z,10Z,13Z,16Z,19Z)/16:0) + Cytidine monophosphate; catalyst: CDP-diacylglycerol--glycerol-3-phosphate 3-phosphatidyltransferase, mitochondrial (PGS1)
4. Docosahexaenoyl-CoA + Glycerol 3-phosphate => Coenzyme A + LysoPA(22:6(4Z,7Z,10Z,13Z,16Z,19Z)/0:0); catalyst: Glycerol-3-phosphate acyltransferase (GPAM)

Proteins
Glycerol-3-phosphate dehydrogenase [NAD(+)], cytoplasmic (GPD1, P21695); 1-Acyl-sn-glycerol-3-phosphate acyltransferase epsilon (AGPAT5, Q9NUQ2); Phosphatidate cytidylyltransferase 2 (CDS2, O95674); CDP-diacylglycerol--glycerol-3-phosphate 3-phosphatidyltransferase, mitochondrial (PGS1, Q32NB8); Phosphatidylglycerophosphatase and protein-tyrosine phosphatase 1 (PTPMT1, Q8WUK0); Cardiolipin synthase (CRLS1, Q9UJA2); Glycerol-3-phosphate acyltransferase

Genes in the diagram
GPAM

Metabolites
CDP-DG(14:0/14:0); CDP-DG(22:6(4Z,7Z,10Z,13Z,16Z,19Z)/16:0); Coenzyme A; Cytidine monophosphate; Cytidine triphosphate; Dihydroxyacetone phosphate; Docosahexaenoyl-CoA; Glycerol 3-phosphate; Hydrogen Ion; LysoPA(22:6(4Z,7Z,10Z,13Z,16Z,19Z)/0:0); NAD; NADH; PA(22:6(4Z,7Z,10Z,13Z,16Z,19Z)/16:0); PG(16:0/16:0); PGP(22:6(4Z,7Z,10Z,13Z,16Z,19Z)/16:0); Phosphate; Pyrophosphate; Water

References
PMID 16678169, PMID 21173190, PMID 22409430, PMID 16460752, PMID 24549054, PMID 7772607, PMID 14702039, PMID 17974005